One subsystem of Prokaryote_Universal (emmamglass/reconstructor), a genome-scale metabolic model of an organism or community that the file does not name: 6 reactions.
The model file names no subsystems; reactions are grouped by the subsystem or pathway that their identifiers have in BiGG, VMH, KEGG or MetaCyc, so a group may be only a fragment of its pathway.

1. Primary-Amine Oxidase, EC 1.4.3.21, 1.4.3.22, 1.4.3.6
   H2O + O2 + 1,3-Propanediamine → NH3 + H2O2 + 3-Aminopropanal  (cytosol)

2. RXN-6382, EC 1.2.1.3
   H2O + 3-Aminopropanal + NAD(P)+ ⇌ 2 H+ + beta-Alanine + NADH-P-OR-NOP  (cytosol)

3. RXN-6382, EC 1.2.1.3
   H2O + NADP + 3-Aminopropanal ⇌ NADPH + 2 H+ + beta-Alanine  (cytosol)

4. RXN-6382, EC 1.2.1.3
   H2O + 3-Aminopropanal + NAD(P)+ ⇌ 2 H+ + beta-Alanine + NADH-P-OR-NOP  (cytosol)

5. RXN-6382, EC 1.2.1.3
   H2O + NADP + 3-Aminopropanal ⇌ NADPH + 2 H+ + beta-Alanine  (cytosol)

6. RXN-6382, EC 1.2.1.3
   H2O + NADP + 3-Aminopropanal ⇌ NADPH + 2 H+ + beta-Alanine  (cytosol)

Subsystem: beta-alanine biosynthesis I